One subsystem of SRR9220244.asm1 (Gibbons-Lab/2021_microbiome_course_data), a genome-scale metabolic model of an organism or community that the file does not name: 20 reactions and 40 genes.
The model file names no subsystems; reactions are grouped by the subsystem or pathway that their identifiers have in BiGG, VMH, KEGG or MetaCyc, so a group may be only a fragment of its pathway.

- 3-Sulfino-L-alanine + 2-Oxoglutarate + H+ <=> 3-Sulfinopyruvate + L-Glutamate in the cytosol. 3-sulfino-alanine transaminase (irreversible) (EC 2.6.1.1), encoded by k141_22_20 or k141_4_28 or k141_72_19.
- Cys Gly + H2O => L-Cysteine + Glycine in the cytosol. Alanyl aminopeptidase (cys-gly) (EC 3.4.11.1, 3.4.11.2, 3.4.11.23, 3.4.13.-, 3.4.13.18), encoded by k141_141_10 or k141_198_9 or k141_22_24 or k141_268_2 or k141_268_9 or k141_34_24 or (k141_198_9 and k141_40_33).
- L-Cysteine + H2O => Hydrogen sulfide + Ammonium + Pyruvate in the cytosol. Cysteine Desulfhydrase (EC 4.4.1.1, 4.4.1.28, 4.4.1.8), encoded by k141_124_20 or k141_130_119 or k141_215_2 or k141_243_75 or k141_257_60 or k141_3_43 or k141_90_221.
- O-Acetyl-L-serine + Hydrogen sulfide => Acetate + L-Cysteine + H+ in the cytosol. Cysteine synthase (EC 2.5.1.47, 2.5.1.65), encoded by k141_258_12 or k141_258_18.
- L-Cysteine <=> L-Alanine + Sulfur in the cytosol. Cysteine desulfurase, encoded by k141_268_9.
- 2-Oxoglutarate + L-Cysteine => L-Glutamate + Mercaptopyruvate in the cytosol. Cysteine transaminase (EC 2.6.1.1, 2.6.1.3), encoded by k141_130_103 or k141_196_27 or k141_22_20 or k141_4_28 or k141_72_19.
- Hydrogen cyanide + Mercaptopyruvate => H+ + Pyruvate + Thiocyanate in the cytosol. 3-mercaptopyruvate sulfurtransferase (EC 2.8.1.2), encoded by k141_132_68 or k141_90_66.
- O-Acetyl-L-serine + Hydrogen sulfide => Acetate + L-Cysteine + H+ in the cytosol. Cysteine synthase (EC 2.5.1.47, 2.5.1.65), encoded by k141_258_12.
- 3-Sulfino-L-alanine + 2-Oxoglutarate + H+ => 3-Sulfinopyruvate + L-Glutamate in the cytosol. ASPA2, encoded by k141_196_27.
- D-Cysteine + H2O => Hydrogen sulfide + Ammonium + Pyruvate in the cytosol. D-cysteine desulfhydrase (EC 4.4.1.15), encoded by k141_90_221.
- ATP + GTP + H2O + Sulfate => Adenosine 5'-phosphosulfate + GDP + Phosphate + Diphosphate in the cytosol. Sulfate adenyltransferase (EC 2.7.7.4), encoded by k141_64_97 and k141_64_98.
- Adenosine 5'-phosphosulfate + ATP => ADP + H+ + 3'-Phosphoadenylyl sulfate in the cytosol. Adenylyl-sulfate kinase (EC 2.7.1.25), encoded by k141_64_96 or k141_64_97 or (k141_64_97 and k141_64_98).
- 3'-Phosphoadenylyl sulfate + Reduced thioredoxin => 2 H+ + Adenosine 3',5'-bisphosphate + Sulfite + Oxidized thioredoxin in the cytosol. Phosphoadenylyl-sulfate reductase (thioredoxin) (EC 1.8.4.8), encoded by k141_196_25 or k141_200_16 or k141_268_63 or k141_64_109 or k141_89_16 or (k141_268_63 and k141_64_109) or (k141_64_109 and k141_89_16).
- H2O + Adenosine 3',5'-bisphosphate => AMP + Phosphate in the cytosol. 3',5'-bisphosphate nucleotidase (EC 3.1.3.7, 3.1.3.97), encoded by k141_29_18 or k141_64_90.
- 5 H+ + 3 NADPH + Sulfite => 3 H2O + Hydrogen sulfide + 3 NADP+ in the cytosol. Sulfite reductase (NADPH2) (EC 1.8.1.2), encoded by k141_64_110 or k141_64_111 or (k141_64_110 and k141_64_111).
- Glutaredoxin (reduced) + 3'-Phosphoadenylyl sulfate => Glutaredoxin (oxidized) + 2 H+ + Adenosine 3',5'-bisphosphate + Sulfite in the cytosol. Phosphoadenylyl-sulfate reductase (glutaredoxin) (EC 1.8.4.8), encoded by k141_197_27 or k141_243_41 or k141_273_53 or k141_64_109 or (k141_197_27 and k141_64_109) or (k141_233_82 and k141_64_109) or (k141_243_41 and k141_64_109) or (k141_273_53 and k141_64_109).
- Acetyl-CoA + L-Serine <=> O-Acetyl-L-serine + CoA in the cytosol. Serine O-acetyltransferase (EC 2.3.1.30), encoded by k141_273_56.
- O-Acetyl-L-serine + Reduced thioredoxin + Thiosulfate => Acetate + L-Cysteine + H+ + Sulfite + Oxidized thioredoxin in the cytosol. Cysteine synthase  Thiosulfate (EC 2.5.1.47, 2.5.1.49, 4.2.99.8), encoded by k141_258_12 or k141_258_18.
- O-Acetyl-L-serine + Thiosulfate => Acetate + S-Sulfo-L-cysteine in the cytosol. O-acetyl-L-serine sulfhydrylase (EC 2.5.1.47), encoded by k141_258_12 or k141_258_18 or k141_3_43.
- 2 Reduced glutathione + S-Sulfo-L-cysteine => L-Cysteine + Oxidized glutathione + H+ + Sulfite in the cytosol. S-sulfo-L-cysteine sulfite lyase, no gene assigned.

Genes: k141_22_20, k141_4_28, k141_72_19, k141_64_96, k141_64_97, k141_64_98, k141_258_12, k141_258_18, k141_141_10, k141_198_9, k141_22_24, k141_268_2, k141_268_9, k141_34_24, k141_40_33, k141_196_27, k141_29_18, k141_64_90, k141_90_221, k141_124_20, k141_130_119, k141_215_2, k141_243_75, k141_257_60, k141_3_43, k141_130_103, k141_132_68, k141_90_66, k141_196_25, k141_200_16, k141_268_63, k141_64_109, k141_89_16, k141_197_27, k141_243_41, k141_273_53, k141_233_82, k141_273_56, k141_64_110, k141_64_111

Subsystem: Cysteine Metabolism